A KEGG organism pathway
Organism: Rosa chinensis (China rose) (Eukaryotes > Plants > Eudicots > Rose family) (part 2 of 2)
Derived from the reference map by orthology, which does not show that the pathway is active here.

Further reactions:
L-Glutamyl-tRNA(Glu) <=> (S)-4-Amino-5-oxopentanoate. L-Glutamyl-tRNA(Glu) + NADPH + H+ <=> (S)-4-Amino-5-oxopentanoate + tRNA(Glu) + NADP+ (R04109, EC 1.2.1.70). Catalysed by glutamyl-tRNA reductase: 112172337, 112177100.
(S)-4-Amino-5-oxopentanoate <=> 5-Aminolevulinate. 5-Aminolevulinate <=> (S)-4-Amino-5-oxopentanoate (R02272, EC 5.4.3.8). Catalysed by glutamate-1-semialdehyde 2,1-aminomutase: 112177261.
5-Aminolevulinate <=> Porphobilinogen. 2 5-Aminolevulinate <=> Porphobilinogen + 2 H2O (R00036, EC 4.2.1.24). Catalysed by porphobilinogen synthase: 112170423.
Porphobilinogen <=> Hydroxymethylbilane. 4 Porphobilinogen + H2O <=> Hydroxymethylbilane + 4 Ammonia (R00084, EC 2.5.1.61). Catalysed by hydroxymethylbilane synthase: 112186031, 112197639.
Hydroxymethylbilane <=> Uroporphyrinogen III. Hydroxymethylbilane <=> Uroporphyrinogen III + H2O (R03165, EC 4.2.1.75). Catalysed by uroporphyrinogen-III synthase: 112168768.
Uroporphyrinogen III <=> Precorrin 2. 2 S-Adenosyl-L-methionine + Uroporphyrinogen III <=> 2 S-Adenosyl-L-homocysteine + Precorrin 2 (R03194, EC 2.1.1.107). Catalysed by uroporphyrin-III C-methyltransferase: 112172812, 112178593.
Isocitrate <=> Glyoxylate. Isocitrate <=> Succinate + Glyoxylate (R00479, EC 4.1.3.1). Catalysed by isocitrate/methylisocitrate lyase: 112190332.
Isocitrate <=> 2-Oxoglutarate. Isocitrate + NAD+ <=> 2-Oxoglutarate + CO2 + NADH + H+ (R00709, EC 1.1.1.41). Catalysed by isocitrate dehydrogenase (NAD+): 112172665, 112188192, 112191818.
3-Phospho-D-glycerate <=> 3-Phosphonooxypyruvate. 3-Phospho-D-glycerate + NAD+ <=> 3-Phosphonooxypyruvate + NADH + H+ (R01513, EC 1.1.1.95). Catalysed by D-3-phosphoglycerate dehydrogenase / 2-oxoglutarate reductase: 112170484, 112190974.
D-Glyceraldehyde 3-phosphate <=> 3-Phospho-D-glycerate. D-Glyceraldehyde 3-phosphate + NADP+ + H2O <=> 3-Phospho-D-glycerate + NADPH + H+ (R01058, EC 1.2.1.9). Catalysed by glyceraldehyde-3-phosphate dehydrogenase (NADP+): 112188495.
D-Fructose 6-phosphate <=> D-Fructose 1,6-bisphosphate. Diphosphate + D-Fructose 6-phosphate <=> Orthophosphate + D-Fructose 1,6-bisphosphate (R00764, EC 2.7.1.90). Catalysed by diphosphate-dependent phosphofructokinase: 112167006, 112179989, 112184988, 112200784.
D-Ribose 5-phosphate <=> 5-Phospho-alpha-D-ribose 1-diphosphate. ATP + D-Ribose 5-phosphate <=> AMP + 5-Phospho-alpha-D-ribose 1-diphosphate (R01049, EC 2.7.6.1). Catalysed by ribose-phosphate pyrophosphokinase: 112174601, 112179402.
Delta1-Piperideine-2-carboxylate <=> L-Pipecolate. L-Pipecolate + NAD+ <=> Delta1-Piperideine-2-carboxylate + NADH + H+ (R02201, EC 1.5.1.1). Catalysed by 1-piperideine-2-carboxylate/1-pyrroline-2-carboxylate reductase [NAD(P)H]: 112181861.
L-Pipecolate <=> (S)-2,3,4,5-Tetrahydropyridine-2-carboxylate. L-Pipecolate + Oxygen <=> (S)-2,3,4,5-Tetrahydropyridine-2-carboxylate + Hydrogen peroxide (R02204, EC 1.5.3.7). Catalysed by sarcosine oxidase / L-pipecolate oxidase: 112169780.
L-2-Aminoadipate 6-semialdehyde <=> L-2-Aminoadipate. L-2-Aminoadipate 6-semialdehyde + NAD+ + H2O <=> L-2-Aminoadipate + NADH + H+ (R03102, EC 1.2.1.31). Catalysed by aldehyde dehydrogenase family 7 member A1: 112187805.
L-2-Aminoadipate 6-semialdehyde <=> L-2-Aminoadipate. L-2-Aminoadipate 6-semialdehyde + NADP+ + H2O <=> L-2-Aminoadipate + NADPH + H+ (R03103, EC 1.2.1.31). Catalysed by aldehyde dehydrogenase family 7 member A1: 112187805.
L-Serine <=> O-Acetyl-L-serine. L-Serine + Acetyl-CoA <=> O-Acetyl-L-serine + CoA (R00586, EC 2.3.1.30). Catalysed by serine O-acetyltransferase: 112164725, 112183660, 112186447, 112190198.
Hydrogen sulfide + O-Acetyl-L-serine <=> Acetate + L-Cysteine. O-Acetyl-L-serine + Hydrogen sulfide <=> L-Cysteine + Acetate (R00897, EC 2.5.1.47). Catalysed by cysteine synthase: 112166248, 112191488, 112191506, 112192408, 112192409, 112192410, 112192411, 112193353, 112193354, 112193355, 112194921, 112197872, 112200777; L-3-cyanoalanine synthase/ cysteine synthase: 112172959, 112181707.
L-Serine <=> 5,10-Methylenetetrahydromethanopterin. L-Serine + 5,6,7,8-Tetrahydromethanopterin <=> 5,10-Methylenetetrahydromethanopterin + Glycine + H2O (R09099, EC 2.1.2.1). Catalysed by glycine hydroxymethyltransferase: 112176912, 112178922, 112179503, 112180751, 112190380, 112196187.
2-Phospho-D-glycerate <=> 3-Phospho-D-glycerate (R01518, EC 5.4.2.11, 5.4.2.12). Catalysed by 2,3-bisphosphoglycerate-dependent phosphoglycerate mutase: 112176811, 112189371; 2,3-bisphosphoglycerate-independent phosphoglycerate mutase: 112192241; 2,3-bisphosphoglycerate-dependent phosphoglycerate mutase: 112183480.
alpha-D-Glucose 6-phosphate <=> beta-D-Fructose 6-phosphate (R02740, EC 5.3.1.9). Catalysed by glucose-6-phosphate isomerase: 112173694, 112178365, 112178366, 112178743.
Homogentisate <=> 4-Maleylacetoacetate. Homogentisate + Oxygen <=> 4-Maleylacetoacetate (R02519, EC 1.13.11.5). Catalysed by homogentisate 1,2-dioxygenase: 112164615.
4-Maleylacetoacetate <=> 4-Fumarylacetoacetate (R03181, EC 5.2.1.2). Catalysed by maleylacetoacetate isomerase: 112177378, 112177379, 112182988.
3-Fumarylpyruvate <=> Fumarate + Pyruvate. 3-Fumarylpyruvate + H2O <=> Fumarate + Pyruvate (R01085, EC 3.7.1.5). Catalysed by acylpyruvate hydrolase: 112198080.
Formate <=> CO2. Formate + NAD+ <=> H+ + CO2 + NADH (R00519, EC 1.17.1.9). Catalysed by formate dehydrogenase: 112186654.
S-(Hydroxymethyl)glutathione <=> S-Formylglutathione. S-(Hydroxymethyl)glutathione + NAD+ <=> S-Formylglutathione + NADH + H+ (R06983, EC 1.1.1.284). Catalysed by S-(hydroxymethyl)glutathione dehydrogenase / alcohol dehydrogenase: 112172000, 112173136, 112173137, 112174496, 112181511, 112197255.
S-Formylglutathione <=> Formate. S-Formylglutathione + H2O <=> Formate + Glutathione (R00527, EC 3.1.2.12). Catalysed by S-formylglutathione hydrolase: 112191850.
D-Gluconic acid <=> 6-Phospho-D-gluconate. ATP + D-Gluconic acid <=> ADP + 6-Phospho-D-gluconate (R01737, EC 2.7.1.12). Catalysed by gluconokinase: 112185294.
L-Aspartate 4-semialdehyde <=> (2S,4S)-4-Hydroxy-2,3,4,5-tetrahydrodipicolinate. L-Aspartate 4-semialdehyde + Pyruvate <=> (2S,4S)-4-Hydroxy-2,3,4,5-tetrahydrodipicolinate + H2O (R10147, EC 4.3.3.7). Catalysed by 4-hydroxy-tetrahydrodipicolinate synthase: 112178308.
Xanthine <=> Urate. Xanthine + NAD+ + H2O <=> Urate + NADH + H+ (R02103, EC 1.17.1.4). Catalysed by xanthine dehydrogenase/oxidase: 112202499.
Urate <=> 5-Hydroxyisourate. Urate + Oxygen + H2O <=> 5-Hydroxyisourate + Hydrogen peroxide (R02106, EC 1.7.3.3). Catalysed by urate oxidase: 112189051, 112189060.
(S)-Allantoin <=> Allantoate. (S)-Allantoin + H2O <=> Allantoate (R02425, EC 3.5.2.5). Catalysed by allantoinase: 112202113.
Urea <=> HCO3- + Ammonia. Urea + 2 H2O <=> HCO3- + 2 Ammonia (R13420, EC 3.5.1.5). Catalysed by urease: 112197273.
Ammonia <=> L-Glutamine. ATP + L-Glutamate + Ammonia <=> ADP + Orthophosphate + L-Glutamine (R00253, EC 6.3.1.2). Catalysed by glutamine synthetase: 112180616, 112192866, 112197711, 112198386.
(S)-Ureidoglycolate <=> Ammonia + CO2. (S)-Ureidoglycolate + H2O <=> Glyoxylate + 2 Ammonia + CO2 (R00469, EC 3.5.1.116). Catalysed by ureidoglycolate amidohydrolase: 112196053, 112199002.
Allantoate <=> (S)-Ureidoglycine. Allantoate + H2O <=> (S)-Ureidoglycine + Ammonia + CO2 (R02423, EC 3.5.3.9). Catalysed by allantoate deiminase: 112165690, 112166467, 112177994, 112182030, 112198335.
(S)-Ureidoglycine <=> (S)-Ureidoglycolate. (S)-Ureidoglycine + H2O <=> (S)-Ureidoglycolate + Ammonia (R05554, EC 3.5.3.26). Catalysed by (S)-ureidoglycine aminohydrolase: 112180629.
1,3,7-Trimethyluric acid <=> 3,6,8-Trimethylallantoin. 1,3,7-Trimethyluric acid + Oxygen + 2 H2O <=> 3,6,8-Trimethylallantoin + CO2 + Hydrogen peroxide (R07981, EC 1.7.3.3). Catalysed by urate oxidase: 112189051, 112189060.
Acrylic acid <=> Acrylamide. Acrylic acid + Ammonia <=> Acrylamide + H2O (R05551, EC 3.5.1.4). Catalysed by amidase: 112169017, 112169018, 112173134, 112173655, 112173656, 112173657, 112192585, 112192845, 112193644.
Sulfate <=> Adenylyl sulfate. ADP + Sulfate <=> Orthophosphate + Adenylyl sulfate (R00530, EC 2.7.7.5). Catalysed by sulfate adenylyltransferase (ADP) / adenylylsulfatase: 112179630.
3'-Phosphoadenylyl sulfate <=> Adenylyl sulfate. 3'-Phosphoadenylyl sulfate + H2O <=> Adenylyl sulfate + Orthophosphate (R00508, EC 3.1.3.7). Catalysed by 3'(2'), 5'-bisphosphate nucleotidase: 112166266, 112166768, 112201906; 3'(2'), 5'-bisphosphate nucleotidase / inositol polyphosphate 1-phosphatase: 112189693.
Sulfite <=> Sulfate. Sulfite + Oxygen + H2O <=> Sulfate + Hydrogen peroxide (R00533, EC 1.8.3.1). Catalysed by sulfite oxidase: 112190595, 112199580.
Sulfite <=> Adenylyl sulfate. AMP + Sulfite + Glutathione disulfide <=> Adenylyl sulfate + 2 Glutathione (R05717, EC 1.8.4.9). Catalysed by adenylyl-sulfate reductase (glutathione): 112165291.
O-Succinyl-L-homoserine + Hydrogen sulfide <=> L-Homocysteine + Succinate (R01288, EC 2.5.1.48). Catalysed by cystathionine gamma-synthase: 112187617.
S-Sulfanylglutathione <=> Sulfite. S-Sulfanylglutathione + Oxygen + H2O <=> Glutathione + Sulfite (R08678, EC 1.13.11.18). Catalysed by sulfur dioxygenase: 112190919.
Methanethiol <=> Hydrogen sulfide. Methanethiol + Oxygen + H2O <=> Hydrogen sulfide + Formaldehyde + Hydrogen peroxide (R01851, EC 1.8.3.4). Catalysed by methanethiol oxidase: 112197426.
Thiosulfate <=> Sulfite. Thiosulfate + Cyanide ion <=> Sulfite + Thiocyanate (R01931, EC 2.8.1.1). Catalysed by thiosulfate/3-mercaptopyruvate sulfurtransferase: 112166362, 112166857.
D-Glucose 1-phosphate <=> UDP-glucose. UTP + D-Glucose 1-phosphate <=> Diphosphate + UDP-glucose (R00289, EC 2.7.7.64, 2.7.7.9). Catalysed by UTP--glucose-1-phosphate uridylyltransferase: 112192503, 112195268; UDP-sugar pyrophosphorylase: 112172726.
UDP-glucose <=> UDP-glucuronate. UDP-glucose + H2O + 2 NAD+ <=> UDP-glucuronate + 2 NADH + 2 H+ (R00286, EC 1.1.1.22). Catalysed by UDPglucose 6-dehydrogenase: 112168133, 112177071, 112194110, 112197159, 112201718.
O-Phospho-L-serine <=> L-Serine. O-Phospho-L-serine + H2O <=> L-Serine + Orthophosphate (R00582, EC 3.1.3.3). Catalysed by phosphoserine phosphatase: 112180981.
Ethanol <=> Acetaldehyde. Ethanol + NADP+ <=> Acetaldehyde + NADPH + H+ (R00746, EC 1.1.1.2). Catalysed by alcohol dehydrogenase (NADP+): 112191370, 112192896, 112192898, 112192899, 112193826, 112193828, 112193829, 112193830, 112193831, 112195899.
Ethanol <=> Acetaldehyde. Ethanol + NAD+ <=> Acetaldehyde + NADH + H+ (R00754, EC 1.1.1.1). Catalysed by alcohol dehydrogenase: 112176006, 112180413, 112180414; S-(hydroxymethyl)glutathione dehydrogenase / alcohol dehydrogenase: 112172000, 112173136, 112173137, 112174496, 112181511, 112197255; alcohol dehydrogenase class-P: 112176006, 112180413, 112180414, 112173795, 112173796, 112173798, 112173799, 112174501, 112182499.
D-Fructose 1-phosphate <=> Glycerone phosphate. D-Fructose 1-phosphate <=> Glycerone phosphate + D-Glyceraldehyde (R02568, EC 4.1.2.13). Catalysed by fructose-bisphosphate aldolase, class I: 112171994, 112195180, 112195181, 112198215, 112202072.
alpha-D-Glucose <=> beta-D-Glucose (R01602, EC 5.1.3.3). Catalysed by aldose 1-epimerase: 112179028, 112180851, 112189021.
beta-D-Glucose <=> beta-D-Glucose 6-phosphate. ATP + beta-D-Glucose <=> ADP + beta-D-Glucose 6-phosphate (R01600, EC 2.7.1.1). Catalysed by hexokinase: 112174711, 112183884, 112185981, 112186816.
alpha-D-Glucose <=> alpha-D-Glucose 6-phosphate. ATP + alpha-D-Glucose <=> ADP + alpha-D-Glucose 6-phosphate (R01786, EC 2.7.1.1). Catalysed by hexokinase: 112174711, 112183884, 112185981, 112186816.
D-Glucose 1-phosphate <=> alpha-D-Glucose 6-phosphate (R00959, EC 5.4.2.2). Catalysed by phosphoglucomutase: 112168892, 112197974.
Benzoyl phosphate <=> Benzoate. Benzoyl phosphate + H2O <=> Benzoate + Orthophosphate (R01421, EC 3.6.1.7). Catalysed by acylphosphatase: 112192850.
D-Glucuronate <=> D-Glucuronate 1-phosphate. ATP + D-Glucuronate <=> ADP + D-Glucuronate 1-phosphate (R01476, EC 2.7.1.43). Catalysed by glucuronokinase: 112185592.
D-Glucuronate 1-phosphate <=> UDP-glucuronate. UTP + D-Glucuronate 1-phosphate <=> Diphosphate + UDP-glucuronate (R01381, EC 2.7.7.64). Catalysed by UDP-sugar pyrophosphorylase: 112172726.
Pyridoxine <=> Pyridoxal. Pyridoxine + NADP+ <=> Pyridoxal + NADPH + H+ (R01708, EC 1.1.1.65). Catalysed by pyridoxine 4-dehydrogenase: 112184297.
Pyridoxamine <=> Pyridoxal. Pyridoxamine + H2O + Oxygen <=> Pyridoxal + Ammonia + Hydrogen peroxide (R01710, EC 1.4.3.5). Catalysed by pyridoxamine 5'-phosphate oxidase: 112174158; pyridoxal 5'-phosphate synthase / NAD(P)H-hydrate epimerase: 112180153.
Pyridoxine <=> Pyridoxal. Pyridoxine + Oxygen <=> Pyridoxal + Hydrogen peroxide (R01711, EC 1.4.3.5). Catalysed by pyridoxamine 5'-phosphate oxidase: 112174158; pyridoxal 5'-phosphate synthase / NAD(P)H-hydrate epimerase: 112180153.
L-Homoserine <=> O-Phospho-L-homoserine. ATP + L-Homoserine <=> ADP + O-Phospho-L-homoserine (R01771, EC 2.7.1.39). Catalysed by homoserine kinase: 112170295.
O-Phospho-L-homoserine <=> L-Threonine. O-Phospho-L-homoserine + H2O <=> L-Threonine + Orthophosphate (R01466, EC 4.2.3.1). Catalysed by threonine synthase: 112185970, 112189389.
L-Threonine <=> Glycine. L-Threonine <=> Glycine + Acetaldehyde (R00751, EC 4.1.2.48). Catalysed by threonine aldolase: 112192997.
L-Homoserine <=> L-Aspartate 4-semialdehyde. L-Homoserine + NAD+ <=> L-Aspartate 4-semialdehyde + NADH + H+ (R01773, EC 1.1.1.3). Catalysed by bifunctional aspartokinase / homoserine dehydrogenase 1: 112174121.
L-Homoserine <=> L-Aspartate 4-semialdehyde. L-Homoserine + NADP+ <=> L-Aspartate 4-semialdehyde + NADPH + H+ (R01775, EC 1.1.1.3). Catalysed by bifunctional aspartokinase / homoserine dehydrogenase 1: 112174121.
Pectin <=> Pectate. Pectin + n H2O <=> n Methanol + Pectate (R02362, EC 3.1.1.11). Catalysed by pectinesterase: 112167187, 112167792, 112171318, 112171327, 112174045, 112174050, 112174224, 112174817, 112176823, 112178357, 112179251, 112179697, 112180434, 112181674, 112183470, 112183625, 112184027, 112186208, 112187427, 112189269, 112189365, 112189404, 112189718, 112191366, 112192497, 112192499, 112192649, 112194000, 112194203, 112197394, 112199531, 112200567, 112201426, 112202442.
Pectate <=> Digalacturonate. Pectate + H2O <=> Digalacturonate + Pectate (R02360, EC 3.2.1.15). Catalysed by polygalacturonase: 112166814, 112170137, 112171515, 112180006, 112181824, 112184043, 112184066, 112184068, 112184072, 112184400, 112184614, 112184750, 112188802, 112188928, 112190486, 112190680, 112190719, 112190851, 112194024, 112194924, 112198895, 112198896, 112203163, 121051952.
Digalacturonate <=> D-Galacturonate. Digalacturonate + H2O <=> 2 D-Galacturonate (R07413, EC 3.2.1.67). Catalysed by galacturan 1,4-alpha-galacturonidase: 112164204, 112168933, 112171603, 112172763, 112177297, 112183707, 112184363, 112185001, 112190991, 112199471, 112199683, 112201151, 112201391, 112203421, 112203743, 112203744.
Pectate <=> 4-(4-Deoxy-alpha-D-gluc-4-enuronosyl)-D-galacturonate. Pectate <=> 4-(4-Deoxy-alpha-D-gluc-4-enuronosyl)-D-galacturonate + Pectate (R02361, EC 4.2.2.2). Catalysed by pectate lyase: 112167916, 112168066, 112174014, 112178630, 112179905, 112180109, 112182279, 112182562, 112187918, 112188423, 112191795, 112192346, 112195032, 112197991, 112200453, 112201058.
(S)-Lactate <=> Pyruvate. (S)-Lactate + NAD+ <=> Pyruvate + NADH + H+ (R00703, EC 1.1.1.27). Catalysed by L-lactate dehydrogenase: 112175321, 112199053, 112201064.
6-Hydroxyhexanoic acid <=> Adipate semialdehyde. 6-Hydroxyhexanoic acid + NADP+ <=> Adipate semialdehyde + NADPH + H+ (R05231, EC 1.1.1.2). Catalysed by alcohol dehydrogenase (NADP+): 112191370, 112192896, 112192898, 112192899, 112193826, 112193828, 112193829, 112193830, 112193831, 112195899.
LL-2,6-Diaminoheptanedioate <=> meso-2,6-Diaminoheptanedioate (R02735, EC 5.1.1.7). Catalysed by diaminopimelate epimerase: 112192893.
meso-2,6-Diaminoheptanedioate <=> L-Lysine. meso-2,6-Diaminoheptanedioate <=> L-Lysine + CO2 (R00451, EC 4.1.1.20). Catalysed by diaminopimelate decarboxylase: 112174323.
3-Hydroxy-3-(4-methylpent-3-en-1-yl)glutaryl-CoA <=> 7-Methyl-3-oxo-6-octenoyl-CoA. 3-Hydroxy-3-(4-methylpent-3-en-1-yl)glutaryl-CoA <=> 7-Methyl-3-oxo-6-octenoyl-CoA + Acetate (R08090, EC 4.1.3.4). Catalysed by hydroxymethylglutaryl-CoA lyase: 112176478, 112194740.
(2E)-5-Methylhexa-2,4-dienoyl-CoA <=> 3-Hydroxy-5-methylhex-4-enoyl-CoA. (2E)-5-Methylhexa-2,4-dienoyl-CoA + H2O <=> 3-Hydroxy-5-methylhex-4-enoyl-CoA (R08093, EC 4.2.1.17). Catalysed by enoyl-CoA hydratase: 112200446.
O-Phospho-L-serine <=> 3-Phosphonooxypyruvate. O-Phospho-L-serine + 2-Oxoglutarate <=> 3-Phosphonooxypyruvate + L-Glutamate (R04173, EC 2.6.1.52). Catalysed by phosphoserine aminotransferase: 112187688, 112194689.
2,3,4,5-Tetrahydrodipicolinate <=> (2S,4S)-4-Hydroxy-2,3,4,5-tetrahydrodipicolinate. 2,3,4,5-Tetrahydrodipicolinate + NAD+ + H2O <=> (2S,4S)-4-Hydroxy-2,3,4,5-tetrahydrodipicolinate + NADH + H+ (R04198, EC 1.17.1.8). Catalysed by 4-hydroxy-tetrahydrodipicolinate reductase: 112185881, 112190453.
2,3,4,5-Tetrahydrodipicolinate <=> (2S,4S)-4-Hydroxy-2,3,4,5-tetrahydrodipicolinate. 2,3,4,5-Tetrahydrodipicolinate + NADP+ + H2O <=> (2S,4S)-4-Hydroxy-2,3,4,5-tetrahydrodipicolinate + NADPH + H+ (R04199, EC 1.17.1.8). Catalysed by 4-hydroxy-tetrahydrodipicolinate reductase: 112185881, 112190453.
Chloroacetaldehyde <=> Chloroacetic acid. Chloroacetaldehyde + NAD+ + H2O <=> Chloroacetic acid + NADH + H+ (R05286, EC 1.2.1.3). Catalysed by aldehyde dehydrogenase (NAD+): 112168869, 112173279, 112178817, 112187009, 112190240, 112197433, 112197938, 112199504.
trans-3-Chloro-2-propene-1-ol <=> trans-3-Chloroallyl aldehyde. trans-3-Chloro-2-propene-1-ol + NAD+ <=> trans-3-Chloroallyl aldehyde + NADH + H+ (R05233, EC 1.1.1.1). Catalysed by alcohol dehydrogenase: 112176006, 112180413, 112180414; S-(hydroxymethyl)glutathione dehydrogenase / alcohol dehydrogenase: 112172000, 112173136, 112173137, 112174496, 112181511, 112197255.
trans-3-Chloroallyl aldehyde <=> trans-3-Chloroacrylic acid. trans-3-Chloroallyl aldehyde + H2O <=> trans-3-Chloroacrylic acid + 2 H+ (R05237, EC 1.2.1.3). Catalysed by aldehyde dehydrogenase (NAD+): 112168869, 112173279, 112178817, 112187009, 112190240, 112197433, 112197938, 112199504.
cis-3-Chloro-2-propene-1-ol <=> cis-3-Chloroallyl aldehyde. cis-3-Chloro-2-propene-1-ol + NAD+ <=> cis-3-Chloroallyl aldehyde + NADH + H+ (R05234, EC 1.1.1.1). Catalysed by alcohol dehydrogenase: 112176006, 112180413, 112180414; S-(hydroxymethyl)glutathione dehydrogenase / alcohol dehydrogenase: 112172000, 112173136, 112173137, 112174496, 112181511, 112197255.
cis-3-Chloroallyl aldehyde <=> cis-3-Chloroacrylic acid. cis-3-Chloroallyl aldehyde + H2O <=> cis-3-Chloroacrylic acid + 2 H+ (R05238, EC 1.2.1.3). Catalysed by aldehyde dehydrogenase (NAD+): 112168869, 112173279, 112178817, 112187009, 112190240, 112197433, 112197938, 112199504.
1-Hydroxymethylnaphthalene <=> 1-Naphthaldehyde. 1-Hydroxymethylnaphthalene + NAD+ <=> 1-Naphthaldehyde + NADH + H+ (R06917, EC 1.1.1.1). Catalysed by alcohol dehydrogenase: 112176006, 112180413, 112180414; S-(hydroxymethyl)glutathione dehydrogenase / alcohol dehydrogenase: 112172000, 112173136, 112173137, 112174496, 112181511, 112197255.
(2-Naphthyl)methanol <=> 2-Naphthaldehyde. (2-Naphthyl)methanol + NAD+ <=> 2-Naphthaldehyde + NADH + H+ (R06927, EC 1.1.1.1). Catalysed by alcohol dehydrogenase: 112176006, 112180413, 112180414; S-(hydroxymethyl)glutathione dehydrogenase / alcohol dehydrogenase: 112172000, 112173136, 112173137, 112174496, 112181511, 112197255.
2-Phenylacetamide <=> Phenylacetic acid. 2-Phenylacetamide + H2O <=> Phenylacetic acid + Ammonia (R02540, EC 3.5.1.4). Catalysed by amidase: 112169017, 112169018, 112173134, 112173655, 112173656, 112173657, 112192585, 112192845, 112193644.
Benzamide <=> Benzoate. Benzamide + H2O <=> Benzoate + Ammonia (R05590, EC 3.5.1.4). Catalysed by amidase: 112169017, 112169018, 112173134, 112173655, 112173656, 112173657, 112192585, 112192845, 112193644.
(R)-Lactate <=> Methylglyoxal. (R)-Lactate <=> Methylglyoxal + H2O (R09796, EC 4.2.1.130). Catalysed by D-lactate dehydratase: 112192111, 112192308.

Other genes on the map:
112188852: probable isoprenylcysteine alpha-carbonyl methylesterase ICMEL2 [K15889; EC 3.1.1.-]
112198031: probable isoprenylcysteine alpha-carbonyl methylesterase ICMEL1 isoform X1 [K15889; EC 3.1.1.-]

The pathway described above: Microbial metabolism in diverse environments - Rosa chinensis (China rose)
KEGG pathway rcn01120

Modules complete in this genome:
Pentose phosphate pathway (Pentose phosphate cycle) (M00004)
Pentose phosphate pathway, oxidative phase, glucose-6P => ribulose-5P (M00006)
Pentose phosphate pathway, non-oxidative phase, fructose-6P => ribose-5P (M00007)
C4-dicarboxylic acid cycle, phosphoenolpyruvate carboxykinase type (M00170)
C4-dicarboxylic acid cycle, NAD - malic enzyme type (M00171)
C4-dicarboxylic acid cycle, NADP - malic enzyme type (M00172)
Assimilatory nitrate reduction, nitrate => ammonia (M00531)
CAM (Crassulacean acid metabolism), dark (M00168)
Reductive pentose phosphate cycle (Calvin cycle) (M00165)
CAM (Crassulacean acid metabolism), light (M00169)
